Arginine and proline metabolism in an organism or community that the file does not name
Subsystem of iGC535_Pyruvate (cristalzucsd/Nitrosomonaseuropaea), a genome-scale metabolic model of an organism or community that the file does not name. It holds 20 reactions and 19 genes.
The model file names no subsystems; reactions are grouped by the subsystem or pathway that their identifiers have in BiGG, VMH, KEGG or MetaCyc, so a group may be only a fragment of its pathway.

1. 4-aminobutyrate transaminase (ABTA), EC 2.6.1.19
   4-Aminobutanoate + 2-Oxoglutarate => L-Glutamate + Succinic semialdehyde  (cytosol)
   Genes: ALW85_RS07530 or ALW85_RS07450

2. N-acetylglutamate synthase (ACGS), EC 2.3.1.1
   Acetyl-CoA + L-Glutamate => N-Acetyl-L-glutamate + CoA + H+  (cytosol)
   Genes: ALW85_RS04065

3. Acetylglutamate kinase (ACGK), EC 2.7.2.8
   N-Acetyl-L-glutamate + ATP => N-Acetyl-L-glutamyl 5-phosphate + ADP  (cytosol)
   Genes: ALW85_RS05240

4. N-acetyl-g-glutamyl-phosphate reductase (AGPR), EC 1.2.1.38
   N-Acetyl-L-glutamate 5-semialdehyde + NADP+ + Phosphate <=> N-Acetyl-L-glutamyl 5-phosphate + H+ + NADPH  (cytosol)
   Genes: ALW85_RS07750

5. Acetylornithine transaminase (ACOTA), EC 2.6.1.11
   N2-Acetyl-L-ornithine + 2-Oxoglutarate <=> N-Acetyl-L-glutamate 5-semialdehyde + L-Glutamate  (cytosol)
   Genes: ALW85_RS07530

6. Glutamate 5-kinase (GLU5K), EC 2.7.2.11
   ATP + L-Glutamate => ADP + L-Glutamate 5-phosphate  (cytosol)
   Genes: ALW85_RS06715

7. Glutamate-5-semialdehyde dehydrogenase (G5SD), EC 1.2.1.41
   L-Glutamate 5-phosphate + H+ + NADPH => L-Glutamate 5-semialdehyde + NADP+ + Phosphate  (cytosol)
   Genes: ALW85_RS11265

8. L-glutamate 5-semialdehyde dehydratase (spontaneous) (G5SADs)
   L-Glutamate 5-semialdehyde <=> 1-Pyrroline-5-carboxylate + H2O + H+  (cytosol)

9. Pyrroline-5-carboxylate reductase (P5CR), EC 1.5.1.2
   1-Pyrroline-5-carboxylate + 2 H+ + NADPH => NADP+ + L-Proline  (cytosol)
   Genes: ALW85_RS02080

10. Pyrroline-5-carboxylate reductase(nadh) (P5CRx), EC 1.5.1.2, 1.5.99.8
   1-Pyrroline-5-carboxylate + 2 H+ + NADH => NAD+ + L-Proline  (cytosol)
   Genes: ALW85_RS02080

11. Succinate-semialdehyde dehydrogenase (NAD) (SSALx), EC 1.2.1.16, 1.2.1.24
   H2O + NAD+ + Succinic semialdehyde => 2 H+ + NADH + Succinate  (cytosol)
   Genes: ALW85_RS10410

12. Succinate-semialdehyde dehydrogenase (NADP) (SSALy), EC 1.2.1.16, 1.2.1.79
   H2O + NADP+ + Succinic semialdehyde => 2 H+ + NADPH + Succinate  (cytosol)
   Genes: ALW85_RS10410

13. Carbamoyl-phosphate synthase (glutamine-hydrolysing) (CBPS), EC 6.3.5.5
   2 ATP + L-Glutamine + H2O + Bicarbonate => 2 ADP + Carbamoyl phosphate + L-Glutamate + 2 H+ + Phosphate  (cytosol)
   Genes: ALW85_RS08665 and ALW85_RS08670

14. Ornithine carbamoyltransferase (OCBT), EC 2.1.3.3
   Carbamoyl phosphate + Ornithine <=> L-Citrulline + H+ + Phosphate  (cytosol)
   Genes: ALW85_RS07525

15. Argininosuccinate synthase (ARGSS), EC 6.3.4.5
   L-Aspartate + ATP + L-Citrulline => AMP + N(omega)-(L-Arginino)succinate + H+ + Diphosphate  (cytosol)
   Genes: ALW85_RS07520

16. Argininosuccinate lyase (ARGSL), EC 4.3.2.1
   N(omega)-(L-Arginino)succinate <=> L-Arginine + Fumarate  (cytosol)
   Genes: ALW85_RS09660

17. Agmatinase (AGMT), EC 3.5.3.11
   Agmatine + H2O => Putrescine + Urea  (cytosol)
   Genes: ALW85_RS05945

18. Putrescine Transaminase (PTRCTA), EC 2.6.1.29, 2.6.1.82
   2-Oxoglutarate + Putrescine => 4-Aminobutanal + L-Glutamate  (cytosol)
   Genes: ALW85_RS00750

19. Spermidine synthase (SPMS), EC 2.5.1.16
   S-Adenosylmethioninamine + Putrescine => 5-Methylthioadenosine + H+ + Spermidine  (cytosol)
   Genes: ALW85_RS01830

20. Aminopeptidase (pro-gly) (AMPTASEPG)
   H2O + L-Prolinylglycine => Glycine + L-Proline  (cytosol)
   Genes: ALW85_RS02330 or ALW85_RS03285

Genes: ALW85_RS07530, ALW85_RS07450, ALW85_RS05240, ALW85_RS04065, ALW85_RS07750, ALW85_RS09660, ALW85_RS07520, ALW85_RS08665, ALW85_RS08670, ALW85_RS11265, ALW85_RS06715, ALW85_RS07525, ALW85_RS02080, ALW85_RS00750, ALW85_RS01830, ALW85_RS10410, ALW85_RS05945, ALW85_RS02330, ALW85_RS03285